# Folate biosynthesis - Sphingomonas sp. FARSPH
KEGG pathway sphf00790
Organism: Sphingomonas sp. FARSPH (Prokaryotes > Bacteria > Alphaproteobacteria > Sphingomonas)
The steps and any description are KEGG's general ones. This genome's genes are matched to them by orthology.
Class: Metabolism > Metabolism of cofactors and vitamins

## Tetrahydrofolate biosynthesis, GTP => THF (module M00126, complete in this genome)
Step 1: GTP => Formamidopyrimidine nucleoside triphosphate. GTP + H2O <=> Formamidopyrimidine nucleoside triphosphate (R00428, EC 3.5.4.16). Catalysed by GTP cyclohydrolase IA: folE (DM480_01425).
Step 2: Formamidopyrimidine nucleoside triphosphate => 2,5-Diaminopyrimidine nucleoside triphosphate. Formamidopyrimidine nucleoside triphosphate + H2O <=> 2,5-Diaminopyrimidine nucleoside triphosphate + Formate (R05046, EC 3.5.4.16). Catalysed by GTP cyclohydrolase IA: folE.
Step 3: 2,5-Diaminopyrimidine nucleoside triphosphate <=> 2,5-Diamino-6-(5'-triphosphoryl-3',4'-trihydroxy-2'-oxopentyl)-amino-4-oxopyrimidine (R05048, EC 3.5.4.16). Catalysed by GTP cyclohydrolase IA: folE.
Step 4: 2,5-Diamino-6-(5'-triphosphoryl-3',4'-trihydroxy-2'-oxopentyl)-amino-4-oxopyrimidine => 7,8-Dihydroneopterin 3'-triphosphate. 7,8-Dihydroneopterin 3'-triphosphate + H2O <=> 2,5-Diamino-6-(5'-triphosphoryl-3',4'-trihydroxy-2'-oxopentyl)-amino-4-oxopyrimidine (R04639, EC 3.5.4.16). Catalysed by GTP cyclohydrolase IA: folE.
Step 5: 7,8-Dihydroneopterin 3'-triphosphate => Dihydroneopterin phosphate. Reaction R04638. No gene is listed for this step.
Step 6: Dihydroneopterin phosphate => 7,8-Dihydroneopterin. Reaction R04621. No gene is listed for this step.
Alternative to steps 5-6: 7,8-Dihydroneopterin 3'-triphosphate => 7,8-Dihydroneopterin. 7,8-Dihydroneopterin 3'-triphosphate + 3 H2O <=> 7,8-Dihydroneopterin + 3 Orthophosphate (R04620, EC 3.1.3.1). Catalysed by alkaline phosphatase D: DM480_00505, DM480_05760.
Step 7: 7,8-Dihydroneopterin => 6-(Hydroxymethyl)-7,8-dihydropterin. 7,8-Dihydroneopterin <=> Glycolaldehyde + 6-(Hydroxymethyl)-7,8-dihydropterin (R03504, EC 4.1.2.25). Catalysed by 7,8-dihydroneopterin aldolase/epimerase/oxygenase: DM480_01415, DM480_13110.
Step 8: 6-(Hydroxymethyl)-7,8-dihydropterin => 6-Hydroxymethyl-7,8-dihydropterin diphosphate. ATP + 6-(Hydroxymethyl)-7,8-dihydropterin <=> AMP + 6-Hydroxymethyl-7,8-dihydropterin diphosphate (R03503, EC 2.7.6.3). Catalysed by 2-amino-4-hydroxy-6-hydroxymethyldihydropteridine diphosphokinase: folK (DM480_07805).
Step 9: From the product of step 7: 6-(Hydroxymethyl)-7,8-dihydropterin => Dihydropteroate. 6-(Hydroxymethyl)-7,8-dihydropterin + 4-Aminobenzoate <=> Dihydropteroate + H2O (R03066, EC 2.5.1.15). Catalysed by dihydropteroate synthase: folP (DM480_07925); dihydropteroate synthase type 1: DM480_17815.
Step 10: From the product of step 8: 6-Hydroxymethyl-7,8-dihydropterin diphosphate => Dihydropteroate. 6-Hydroxymethyl-7,8-dihydropterin diphosphate + 4-Aminobenzoate <=> Diphosphate + Dihydropteroate (R03067, EC 2.5.1.15). Catalysed by dihydropteroate synthase: folP; dihydropteroate synthase type 1: DM480_17815.
Step 11: Dihydropteroate => Dihydrofolate. ATP + Dihydropteroate + L-Glutamate <=> ADP + Orthophosphate + Dihydrofolate (R02237, EC 6.3.2.12, 6.3.2.17). Catalysed by dihydrofolate synthase / folylpolyglutamate synthase: DM480_15340.
Step 12: Dihydrofolate <=> Tetrahydrofolate. Tetrahydrofolate + NAD+ <=> Dihydrofolate + NADH + H+ (R00936, EC 1.5.1.3). Catalysed by dihydrofolate reductase: DM480_09735. Alternatively: Tetrahydrofolate + NADP+ <=> Dihydrofolate + NADPH + H+ (R00939, EC 1.5.1.3). Catalysed by dihydrofolate reductase: DM480_09735.

## Molybdenum cofactor biosynthesis, GTP => molybdenum cofactor (module M00880, complete in this genome)
Step 1: GTP => (8S)-3',8-Cyclo-7,8-dihydroguanosine 5'-triphosphate. GTP + S-Adenosyl-L-methionine + Reduced acceptor <=> (8S)-3',8-Cyclo-7,8-dihydroguanosine 5'-triphosphate + 5'-Deoxyadenosine + L-Methionine + Acceptor (R09394, EC 4.1.99.22). Catalysed by GTP 3',8-cyclase: moaA (DM480_12420).
Step 2: (8S)-3',8-Cyclo-7,8-dihydroguanosine 5'-triphosphate => Precursor Z. (8S)-3',8-Cyclo-7,8-dihydroguanosine 5'-triphosphate + H2O <=> Precursor Z + Diphosphate (R11372, EC 4.6.1.17). Catalysed by cyclic pyranopterin monophosphate synthase: moaC (DM480_15605).
Step 3: Precursor Z => Molybdopterin. Precursor Z + 2 Thiocarboxy-[sulfur-carrier protein] <=> Molybdopterin + 2 Sulfur-carrier protein (R09395, EC 2.8.1.12). Catalysed by molybdopterin synthase catalytic subunit: DM480_10650.
Step 4: Molybdopterin => Adenylated molybdopterin. ATP + Molybdopterin <=> Diphosphate + Adenylated molybdopterin (R09726, EC 2.7.7.75). Catalysed by molybdopterin adenylyltransferase: moaB (DM480_15070).
Step 5: Adenylated molybdopterin => Molybdoenzyme molybdenum cofactor. Adenylated molybdopterin + Molybdate <=> Molybdoenzyme molybdenum cofactor + AMP + H2O (R09735, EC 2.10.1.1). Catalysed by molybdopterin molybdotransferase: DM480_15610.

## PreQ1 biosynthesis, GTP => 7-Aminomethyl-7-deazaguanine (module M00988, partly present)
Step 1: GTP => Formamidopyrimidine nucleoside triphosphate. Reaction R00428 (folE), as in step 1 of module M00126.
Step 2: Formamidopyrimidine nucleoside triphosphate => 2,5-Diaminopyrimidine nucleoside triphosphate. Reaction R05046 (folE), as in step 2 of module M00126.
Step 3: 2,5-Diaminopyrimidine nucleoside triphosphate => 2,5-Diamino-6-(5'-triphosphoryl-3',4'-trihydroxy-2'-oxopentyl)-amino-4-oxopyrimidine. Reaction R05048 (folE), as in step 3 of module M00126.
Step 4: 2,5-Diamino-6-(5'-triphosphoryl-3',4'-trihydroxy-2'-oxopentyl)-amino-4-oxopyrimidine => 7,8-Dihydroneopterin 3'-triphosphate. Reaction R04639 (folE), as in step 4 of module M00126.
Step 5: 7,8-Dihydroneopterin 3'-triphosphate => 6-Carboxy-5,6,7,8-tetrahydropterin. Reaction R09959. No gene is listed for this step.
Step 6: 6-Carboxy-5,6,7,8-tetrahydropterin => 7-Carboxy-7-carbaguanine. 6-Carboxy-5,6,7,8-tetrahydropterin <=> 7-Carboxy-7-carbaguanine + Ammonia (R10002, EC 4.3.99.3). Catalysed by 7-carboxy-7-deazaguanine synthase: queE (DM480_04025).
Step 7: 7-Carboxy-7-carbaguanine => 7-Cyano-7-carbaguanine. 2 ATP + Ammonia + 7-Carboxy-7-carbaguanine <=> 2 AMP + 2 Diphosphate + 7-Cyano-7-carbaguanine (R09978, EC 6.3.4.20). Catalysed by 7-cyano-7-deazaguanine synthase: queC (DM480_04030).
Step 8: 7-Cyano-7-carbaguanine => 7-Aminomethyl-7-carbaguanine. 7-Aminomethyl-7-carbaguanine + 2 NADP+ <=> 7-Cyano-7-carbaguanine + 2 NADPH + 2 H+ (R07605, EC 1.7.1.13). Catalysed by 7-cyano-7-deazaguanine reductase: DM480_09755.

## Further reactions
GTP => 2,5-Diamino-6-(5-phospho-D-ribosylamino)pyrimidin-4(3H)-one. GTP + 4 H2O <=> Formate + 2,5-Diamino-6-(5-phospho-D-ribosylamino)pyrimidin-4(3H)-one + 2 Orthophosphate (R00425, EC 3.5.4.25). Catalysed by GTP cyclohydrolase II: ribA (DM480_06800); 3,4-dihydroxy 2-butanone 4-phosphate synthase / GTP cyclohydrolase II: ribB (DM480_06245).
7,8-Dihydroneopterin => 7,8-Dihydroxanthopterin. 7,8-Dihydroneopterin + Oxygen <=> 7,8-Dihydroxanthopterin + Formate + Glycolaldehyde (R11037, EC 1.13.11.81). Catalysed by 7,8-dihydroneopterin aldolase/epimerase/oxygenase: DM480_01415, DM480_13110.
7,8-Dihydroneopterin <=> 7,8-Dihydromonapterin (R11073, EC 5.1.99.8). Catalysed by 7,8-dihydroneopterin aldolase/epimerase/oxygenase: DM480_01415, DM480_13110.
Dihydrofolate <=> Folate. Dihydrofolate + NAD+ <=> Folate + NADH + H+ (R02235, EC 1.5.1.3). Catalysed by dihydrofolate reductase: DM480_09735.
Folate => Tetrahydrofolate. Tetrahydrofolate + 2 NAD+ <=> Folate + 2 NADH + 2 H+ (R00937, EC 1.5.1.3). Catalysed by dihydrofolate reductase: DM480_09735.
Tetrahydrofolate <=> THF-L-glutamate. ATP + Tetrahydrofolate + L-Glutamate <=> ADP + Orthophosphate + THF-L-glutamate (R00942, EC 6.3.2.17). Catalysed by dihydrofolate synthase / folylpolyglutamate synthase: DM480_15340.
Folate => Tetrahydrofolate. Tetrahydrofolate + 2 NADP+ <=> Folate + 2 NADPH + 2 H+ (R00940, EC 1.5.1.3). Catalysed by dihydrofolate reductase: DM480_09735.
Dihydrofolate <=> Folate. Dihydrofolate + NADP+ <=> Folate + NADPH + H+ (R02236, EC 1.5.1.3). Catalysed by dihydrofolate reductase: DM480_09735.
Tetrahydrobiopterin => 4a-Hydroxytetrahydrobiopterin. L-Phenylalanine + Tetrahydrobiopterin + Oxygen <=> L-Tyrosine + 4a-Hydroxytetrahydrobiopterin (R07211, EC 1.14.16.1). Catalysed by phenylalanine-4-hydroxylase: DM480_02125.
4a-Hydroxytetrahydrobiopterin => Dihydrobiopterin. 4a-Hydroxytetrahydrobiopterin <=> Dihydrobiopterin + H2O (R04734, EC 4.2.1.96). Catalysed by 4a-hydroxytetrahydrobiopterin dehydratase: DM480_05330.
7,8-Dihydrobiopterin => Tetrahydrobiopterin. Tetrahydrobiopterin + NADP+ <=> 7,8-Dihydrobiopterin + NADPH + H+ (R11765, EC 1.5.1.3). Catalysed by dihydrofolate reductase: DM480_09735.
Molybdoenzyme molybdenum cofactor => Guanylyl molybdenum cofactor. Molybdoenzyme molybdenum cofactor + GTP <=> Guanylyl molybdenum cofactor + Diphosphate (R11581, EC 2.7.7.77). Catalysed by molybdenum cofactor guanylyltransferase: DM480_01010.
Molybdoenzyme molybdenum cofactor => Cytidylyl molybdenum cofactor. Molybdoenzyme molybdenum cofactor + CTP <=> Cytidylyl molybdenum cofactor + Diphosphate (R11582, EC 2.7.7.76). Catalysed by molybdenum cofactor cytidylyltransferase: DM480_02170.
Chorismate => 4-Amino-4-deoxychorismate. Chorismate + L-Glutamine <=> 4-Amino-4-deoxychorismate + L-Glutamate (R01716, EC 2.6.1.85). Catalysed by para-aminobenzoate synthetase / 4-amino-4-deoxychorismate lyase: pabB (DM480_07390).
4-Amino-4-deoxychorismate => 4-Aminobenzoate. 4-Amino-4-deoxychorismate <=> 4-Aminobenzoate + Pyruvate (R05553, EC 4.1.3.38). Catalysed by para-aminobenzoate synthetase / 4-amino-4-deoxychorismate lyase: pabB.
THF-polyglutamate <=> THF-polyglutamate. ATP + THF-polyglutamate(n) + L-Glutamate <=> ADP + Orthophosphate + THF-polyglutamate(n+1) (R04241, EC 6.3.2.17). Catalysed by dihydrofolate synthase / folylpolyglutamate synthase: DM480_15340.

## Other genes on the map
[EC:3.1.3.1]

## Modules complete in this genome
Tetrahydrofolate biosynthesis, GTP => THF (M00126)
Molybdenum cofactor biosynthesis, GTP => molybdenum cofactor (M00880)
